Folate metabolism in Streptococcus thoraltensis DSM 12221
Subsystem of AGORA 1.03 Streptococcus thoraltensis DSM 12221, a genome-scale metabolic model of Streptococcus thoraltensis DSM 12221. It holds 27 reactions and 21 genes.

- Dihydroneopterin -> 2-Amino-4-hydroxy-6-hydroxymethyl-7,8-dihydropteridine + glycolaldehyde in the cytosol. dihydroneopterin aldolase, encoded by g.29709.CDS.759.
- 2-Amino-4-hydroxy-6-hydroxymethyl-7,8-dihydropteridine + 4-Aminobenzoate -> Dihydropteroate + H2O in the cytosol. dihydropteroate synthase, encoded by g.29709.CDS.935.
- ATP + Dihydropteroate + L-glutamate(1-) -> ADP + 7,8-Dihydrofolate + H+ + phosphate in the cytosol. dihydrofolate synthase (EC 6.3.2.12, 6.3.2.17), encoded by 1123318.3.peg.191.
- 7,8-Dihydrofolate + NADP+ <-> Folate + NADPH in the cytosol. dihydrofolate reductase, encoded by g.29709.CDS.271.
- 7,8-Dihydrofolate + H+ + NADPH <-> NADP+ + 5,6,7,8-Tetrahydrofolate in the cytosol. Dihydrofolate Reductase (EC 1.5.1.3), encoded by 1123318.3.peg.274.
- ATP + 4 L-glutamate(1-) + 5,6,7,8-Tetrahydrofolate -> pentaglutamyl folate (THF) + ADP + 3 H2O + H+ + phosphate in the cytosol. Folylpolyglutamate Synthetase, encoded by 1123318.3.peg.191.
- ATP + L-glutamate(1-) + 5,6,7,8-Tetrahydrofolate -> ADP + H+ + phosphate + Tetrahydrofolyl-[Glu](2) in the cytosol. TetrahydrofolateL-glutamate gamma-ligase (ADP-forming) (EC 6.3.2.17), encoded by g.29709.CDS.853 and g.29709.CDS.853.
- ATP + Formate + 5,6,7,8-Tetrahydrofolate -> 10-Formyltetrahydrofolate + ADP + phosphate in the cytosol. Formate-Tetrahydrofolate Ligase, encoded by g.29709.CDS.1979 or g.29709.CDS.370 or g.29709.CDS.527 or g.29709.CDS.1349.
- 10-Formyltetrahydrofolate + ATP + 4 L-glutamate(1-) -> 10-formyltetrahydrofolate-[Glu](5) + ADP + 3 H2O + H+ + phosphate in the cytosol. Folylpolyglutamate Synthetase (10Fthf), encoded by g.29709.CDS.853 and g.29709.CDS.853.
- H2O + 5,10-Methenyltetrahydrofolate <-> 10-Formyltetrahydrofolate + H+ in the cytosol. Methenyltetrahydrofolate Cyclohydrolase (EC 1.5.1.15, 3.5.4.9), encoded by (g.29709.CDS.1979 or g.29709.CDS.370 or g.29709.CDS.1349 or g.29709.CDS.527) or (g.29709.CDS.1072 and g.29709.CDS.1072).
- 5-Formiminotetrahydrofolate + L-glutamate(1-) <-> N-Formimidoyl-L-glutamate + H+ + 5,6,7,8-Tetrahydrofolate in the cytosol. Glutamate formiminotransferase (EC 2.1.2.5) @ Glutamate formyltransferase, encoded by g.29709.CDS.338 or g.29709.CDS.1237.
- Glycine + NAD+ + 5,6,7,8-Tetrahydrofolate -> CO2 + 5,10-Methylenetetrahydrofolate + NADH + Ammonium in the cytosol. Glycine Cleavage System (EC 1.4.4.2, 1.8.1.4, 2.1.2.10), encoded by g.29709.CDS.2217.
- 5-Methyltetrahydrofolate + NADP+ <-> 2 H+ + 5,10-Methylenetetrahydrofolate + NADPH in the cytosol. methylenetetrahydrofolate reductase NADPH2, encoded by unknown gene.
- 5,10-Methylenetetrahydrofolate + NADP+ <-> 5,10-Methenyltetrahydrofolate + NADPH in the cytosol. Methylenetetrahydrofolate Dehydrogenase (NADP) (EC 1.5.1.5), encoded by g.29709.CDS.1072 and g.29709.CDS.1072.
- 5-formyltetrahydrofolate(2-) + H+ <-> H2O + 5,10-Methenyltetrahydrofolate in the cytosol. aminomethyltransferase, encoded by g.29709.CDS.2217.
- 5-Formiminotetrahydrofolate + 2 H+ <-> 5,10-Methenyltetrahydrofolate + Ammonium in the cytosol. Formiminotetrahydrofolate Cyclodeaminase (Ec 4.3.1.4), encoded by g.29709.CDS.382.
- 5,10-Methylenetetrahydrofolate + NAD+ <-> 5,10-Methenyltetrahydrofolate + NADH in the cytosol. Methylenetetrahydrofolate Dehydrogenase (NAD) (EC 1.5.1.15), no gene assigned.
- 2-Amino-4-hydroxy-6-hydroxymethyl-7,8-dihydropteridine + ATP -> 2-Amino-4-hydroxy-6-hydroxymethyl-7,8-dihydropteridine diphosphate + AMP + H+ in the cytosol. 2-amino-4-hydroxy-6-hydroxymethyldihydropteridine diphosphokinase, encoded by g.29709.CDS.618.
- 2-Amino-4-hydroxy-6-hydroxymethyl-7,8-dihydropteridine diphosphate + 4-Aminobenzoate -> Dihydropteroate + Diphosphate in the cytosol. dihydropteroate synthase (EC 2.5.1.15), encoded by g.29709.CDS.935.
- Dihydroneopterin -> 6-hydroxymethyl dihydropterin + glycolaldehyde in the cytosol. dihydroneopterin aldolase, encoded by 1123318.3.peg.188.
- 6-hydroxymethyl dihydropterin + ATP -> 6-hydroxymethyl-dihydropterin pyrophosphate + AMP + H+ in the cytosol. 6-hydroxymethyl-dihydropterin pyrophosphokinase (EC 2.7.6.3), encoded by 1123318.3.peg.187.
- 4-Aminobenzoate + 6-hydroxymethyl-dihydropterin pyrophosphate -> Dihydropteroate + Diphosphate in the cytosol. dihydropteroate synthase (EC 2.5.1.15), encoded by 1123318.3.peg.189.
- 5-formyltetrahydrofolate(2-) + ATP -> ADP + 5,10-Methenyltetrahydrofolate + phosphate in the cytosol. 5-Formethyltetrahydrofolate Cyclo-Ligase (EC 6.3.3.2), encoded by g.29709.CDS.2190.
- GTP + H2O -> Formamidopyrimidine nucleoside triphosphate in the cytosol. GTP 7, 8-8, 9-Dihydrolase (EC 3.5.4.16), encoded by g.29709.CDS.11.
- Formamidopyrimidine nucleoside triphosphate + H2O -> 2,5-Diaminopyrimidine nucleoside triphosphate + Formate + H+ in the cytosol. Formamidopyrimidine Nucleoside Triphosphate 7, 8-8, 9-Dihydrolase (EC 3.5.4.16), encoded by g.29709.CDS.11.
- 2,5-Diaminopyrimidine nucleoside triphosphate -> 2,5-Diamino-6-(5-triphosphoryl-3,4-trihydroxy-2-oxopentyl)- amino-4-oxopyrimidine in the cytosol. GTP 7, 8-8, 9-Dihydrolase (EC 3.5.4.16), encoded by g.29709.CDS.11.
- 7,8-dihydroneopterin 3-triphosphate(4-) + H2O -> 2,5-Diamino-6-(5-triphosphoryl-3,4-trihydroxy-2-oxopentyl)- amino-4-oxopyrimidine in the cytosol. 2-Amino-4-Hydroxy-6- (Erythro-1, 2, 3-Trihydroxypropyl) Dihydropteridine Triphosphate 7, 8-8, 9-Dihydrolase (EC 3.5.4.16), encoded by g.29709.CDS.11.